Pathway: Sulfur cycle - Nosocomiicoccus massiliensis
KEGG pathway nmy01320
Organism: Nosocomiicoccus massiliensis (Prokaryotes > Bacteria > Bacilli > Nosocomiicoccus)
Genes are placed on KEGG's reference pathway by orthology. The organism may not use every step.
Class: Pathway map

Reactions
  Hydrogen sulfide => L-Cysteine. O-Acetyl-L-serine + Hydrogen sulfide <=> L-Cysteine + Acetate (R00897, EC 2.5.1.47). Catalysed by cysteine synthase: cysK (CJ229_005610).

Modules complete in this genome
  Cysteine biosynthesis, serine => cysteine (M00021)
